AGORA2 Helicobacter pylori Hp H 36: Lipopolysaccharide biosynthesis
Organism: Helicobacter pylori Hp H 36
31 reactions and 21 genes.
Reactions are grouped by the subsystem they have in other AGORA2 strains.

1. 3-deoxy-D-manno-octulosonic-acid 8-phosphate synthease, reversible, EC 2.5.1.55
   D-Arabinose 5-phosphate + H2O + Phosphoenolpyruvate <=> 3-Deoxy-D-manno-octulosonate 8-phosphate + phosphate  (cytoplasm)
   Genes: AYS58_RS00560
   MetaNetX MNXR3176

2. 3-deoxy-manno-octulosonate-8-phosphatase, EC 3.1.3.45
   H2O + 3-Deoxy-D-manno-octulosonate 8-phosphate => 3-Deoxy-D-manno-2-octulosonate + phosphate  (cytoplasm)
   Genes: WP_000593716.1 or AYS58_RS00450
   MetaNetX MNXR3175

3. 3-deoxy-manno-octulosonate cytidylyltransferase, EC 2.7.7.38
   CTP + 3-Deoxy-D-manno-2-octulosonate => CMP-3-deoxy-D-manno-octulosonate + Diphosphate  (cytoplasm)
   Genes: AYS58_RS01725 or AYS58_RS01635 or AYS58_RS00180 or WP_000656947.1
   MetaNetX MNXR69298

4. 3-deoxy-D-manno-octulosonic acid transferase, EC 2.4.99.13
   CMP-3-deoxy-D-manno-octulosonate + KDO-lipid IV(A) <=> CMP + H+ + KDO(2)-lipid IV(A)  (cytoplasm)
   MetaNetX MNXR3620

5. Endotoxin Synthesis (lauroyl transferase), EC 2.3.1.-
   Dodecanoyl-ACP (n-C12:0ACP) + KDO(2)-lipid IV(A) => acyl carrier protein + KDO(2)-lipid IV(A) with laurate  (cytoplasm)
   Genes: AYS58_RS01975
   MetaNetX MNXR37169

6. Endotoxin Synthesis (myristoyl transferase), EC 2.3.1.-
   KDO(2)-lipid IV(A) with laurate + Myristoyl-ACP (n-C14:0ACP) => acyl carrier protein + KDO(2)-lipid (A)  (cytoplasm)
   MetaNetX MNXR26675

7. heptosyltransferase I (LPS core synthesis), EC 2.4.1.-
   ADP-L-glycero-D-manno-heptose + KDO(2)-lipid (A) => ADP + H+ + heptosyl-kdo2-lipidA  (cytoplasm)
   Genes: WP_000684620.1 or AYS58_RS01970
   MetaNetX MNXR2941

8. heptosyltransferase II (LPS core synthesis), EC 2.4.1.-
   ADP-L-glycero-D-manno-heptose + heptosyl-kdo2-lipidA => ADP + H+ + heptosyl-heptosyl-kdo2-lipidA  (cytoplasm)
   Genes: AYS58_RS06430 or AYS58_RS06920
   MetaNetX MNXR2942

9. LPS heptose kinase I (LPS core synthesis), EC 2.7.1.166
   ATP + heptosyl-heptosyl-kdo2-lipidA => ADP + H+ + phospho-heptosyl-heptosyl-kdo2-lipidA  (cytoplasm)
   MetaNetX MNXR69227

10. heptosyltransferase III (LPS core synthesis), EC 2.4.1.-
   ADP-L-glycero-D-manno-heptose + phospho-heptosyl-heptosyl-kdo2-lipidA => ADP + H+ + heptosyl-phospho-heptosyl-heptosyl-kdo2-lipidA  (cytoplasm)
   MetaNetX MNXR83108

11. LPS heptose kinase II (LPS core synthesis), EC 2.7.1.167
   ATP + heptosyl-phospho-heptosyl-heptosyl-kdo2-lipidA => ADP + H+ + phospho-heptosyl-phospho-heptosyl-heptosyl-kdo2-lipidA  (cytoplasm)
   MetaNetX MNXR69228

12. 3-deoxy-D-manno-octulosonic acid transferase III (LPS core biosynthesis), EC 2.4.99.12
   CMP-3-deoxy-D-manno-octulosonate + phospho-heptosyl-phospho-heptosyl-heptosyl-kdo2-lipidA => CMP + H+ + kdo-phospho-heptosyl-phospho-heptosyl-heptosyl-kdo2-lipidA  (cytoplasm)
   MetaNetX MNXR69478

13. rhamnosyltransferase I (LPS core biosynthesis), EC 2.4.1.-
   dTDP-L-rhamnose + kdo-phospho-heptosyl-phospho-heptosyl-heptosyl-kdo2-lipidA => dTDP + H+ + inner core oligosaccharide lipid A (E coli)  (cytoplasm)
   MetaNetX MNXR94267

14. glucosyltransferase I (LPS core synthesis), EC 2.4.1.-
   inner core oligosaccharide lipid A (E coli) + UDPglucose => glucosyl-inner core oligosaccharide lipid A + H+ + UDP  (cytoplasm)
   MetaNetX MNXR94192

15. galactosyltransferase I (LPS core synthesis), EC 2.4.1.-
   glucosyl-inner core oligosaccharide lipid A + UDPglucose => galactosyl-glucosyl-inner core oligosaccharide lipid A + H+ + UDP  (cytoplasm)
   MetaNetX MNXR69104

16. glucosyltransferase II (LPS core synthesis), EC 2.4.1.-
   galactosyl-glucosyl-inner core oligosaccharide lipid A + UDPglucose => glucosyl-galactosyl-glucosyl-inner core oligosaccharide lipid A + H+ + UDP  (cytoplasm)
   MetaNetX MNXR69158

17. glucosyltransferase III (LPS core synthesis), EC 2.4.1.-
   glucosyl-galactosyl-glucosyl-inner core oligosaccharide lipid A + UDPglucose => glucosyl-glucosyl-galactosyl-glucosyl-inner core oligosaccharide lipid A + H+ + UDP  (cytoplasm)
   MetaNetX MNXR69159

18. heptosyltransferase IV (LPS core synthesis), EC 2.4.1.56
   ADP-L-glycero-D-manno-heptose + glucosyl-glucosyl-galactosyl-glucosyl-inner core oligosaccharide lipid A => ADP + core oligosaccharide lipid A + H+  (cytoplasm)
   MetaNetX MNXR83109

19. 3-deoxy-D-manno-octulosonic acid transferase, EC 2.4.99.12
   CMP-3-deoxy-D-manno-octulosonate + 2,3,23-Tetrakis(beta-hydroxymyristoyl)-D-glucosaminyl-1,6-beta-D-glucosamine 1,4-bisphosphate => CMP + H+ + KDO-lipid IV(A)  (cytoplasm)
   MetaNetX MNXR3619

20. 3-Deoxy-D-manno-octulosonate synthase, EC 4.1.2.23
   D-Arabinose + Pyruvate => 3-Deoxy-D-manno-2-octulosonate  (cytoplasm)
   MetaNetX MNXR7083

21. sedoheptulose 7-phosphate isomerase (reversible), EC 5.3.1.-
   Sedoheptulose 7-phosphate <=> D-Glycero-D-manno-heptose 7-phosphate  (cytoplasm)
   MetaNetX MNXR19002

22. D-glycero-D-manno-heptose 7-phosphate kinase, EC 2.7.1.167, 2.7.7.70
   ATP + D-Glycero-D-manno-heptose 7-phosphate => ADP + D-Glycero-D-manno-heptose 1,7-bisphosphate + H+  (cytoplasm)
   MetaNetX MNXR58824

23. D-glycero-D-manno-heptose 1,7-bisphosphate phosphatase, EC 3.1.3.82, 3.1.3.83
   D-Glycero-D-manno-heptose 1,7-bisphosphate + H2O => D-Glycero-D-manno-heptose 1-phosphate + phosphate  (cytoplasm)
   Genes: AYS58_RS05720
   MetaNetX MNXR2786

24. D-glycero-D-manno-hepose 1-phosphate adenyltransferase, EC 2.7.1.167, 2.7.7.70
   ATP + D-Glycero-D-manno-heptose 1-phosphate + H+ => ADP-D-glycero-D-manno-heptose + Diphosphate  (cytoplasm)
   MetaNetX MNXR74523

25. ADP-D-glycero-D-manno-heptose epimerase, EC 5.1.3.20
   ADP-D-glycero-D-manno-heptose => ADP-L-glycero-D-manno-heptose  (cytoplasm)
   Genes: AYS58_RS05715
   MetaNetX MNXR74422

26. dTDP-4-dehydrorhamnose reductase, reversible, EC 1.1.1.133
   dTDP-4-dehydro-6-deoxy-L-mannose(2-) + H+ + NADPH <=> dTDP-L-rhamnose + NADP+  (cytoplasm)
   MetaNetX MNXR69950

27. UDP-3-O-acetylglucosamine deacetylase, EC 3.5.1.108
   H2O + UDP-3-O-(3-hydroxytetradecanoyl)-N-acetylglucosamine => Acetate + UDP-3-O-(3-hydroxytetradecanoyl)-D-glucosamine  (cytoplasm)
   Genes: WP_000815224.1 or AYS58_RS02535
   MetaNetX MNXR56025

28. UDP-3-O-(3-hydroxymyristoyl)glucosamine acyltransferase, EC 2.3.1.191
   (R)-3-Hydroxytetradecanoyl-[acyl-carrier protein] + UDP-3-O-(3-hydroxytetradecanoyl)-D-glucosamine => acyl carrier protein + H+ + UDP-2,3-bis(3-hydroxytetradecanoyl)glucosamine  (cytoplasm)
   Genes: AYS58_RS01535
   MetaNetX MNXR38093

29. Lipid A disaccaride synthase, EC 2.4.1.182
   2,3-Bis(3-hydroxytetradecanoyl)-beta-D-glucosaminyl 1-phosphate + UDP-2,3-bis(3-hydroxytetradecanoyl)glucosamine => H+ + Lipid A Disaccharide + UDP  (cytoplasm)
   Genes: AYS58_RS05755 or WP_001142249.1
   MetaNetX MNXR55674

30. Tetraacyldisaccharide 4kinase, EC 2.7.1.130
   ATP + Lipid A Disaccharide => ADP + H+ + 2,3,23-Tetrakis(beta-hydroxymyristoyl)-D-glucosaminyl-1,6-beta-D-glucosamine 1,4-bisphosphate  (cytoplasm)
   Genes: AYS58_RS02210 or WP_000833887.1
   MetaNetX MNXR5010

31. UDP-sugar hydrolase, EC 3.6.1.45
   H2O + UDP-2,3-bis(3-hydroxytetradecanoyl)glucosamine => 2 H+ + 2,3-Bis(3-hydroxytetradecanoyl)-beta-D-glucosaminyl 1-phosphate + UMP  (cytoplasm)
   MetaNetX MNXR5314